Model Exported from COBRA Toolbox (emilpaulitz/PCM): Galactose metabolism
Organism: an organism or community that the file does not name
12 reactions and 1 gene.

- H2O, water + Sucrose + 0.447034 prot_standard => Glucose + D-Fructose in the chloroplast. sucrose glucohydrolase (EC 3.2.1.10, 3.2.1.20, 3.2.1.26, 3.2.1.48), no gene assigned. Evidence and GPR from Uniprot or BRENDA
- H2O, water + 3-beta-D-Galactosyl-sn-glycerol + 0.447034 prot_standard => Glycerol + D-Galactose in the chloroplast. galactosylglycerol galactohydrolase (EC 3.2.1.22), no gene assigned. Evidence and GPR from Uniprot or BRENDA
- D-Galactose + 0.447034 prot_standard => alpha-D-Galactose in the chloroplast. D-galactose 1-epimerase; (EC 5.1.3.3), no gene assigned. Unclear enzyme, but required to connect metabolism
- Adenosine 5-triphosphate + H+, proton + alpha-D-Galactose + 0.447034 prot_standard => Adenosine 5-diphosphate + alpha-D-Galactose 1-phosphate in the chloroplast. ATP:alpha-D-galactose 1-phosphotransferase (EC 2.7.1.6), no gene assigned. Evidence and GPR from Uniprot or BRENDA
- Adenosine 5-diphosphate + alpha-D-Galactose 1-phosphate + 0.447034 prot_standard => Adenosine 5-triphosphate + H+, proton + alpha-D-Galactose in the chloroplast. ATP:alpha-D-galactose 1-phosphotransferase (reversible) (EC 2.7.1.6), no gene assigned. Evidence and GPR from Uniprot or BRENDA
- Diphosphate, Pyrophosphate + UDP-alpha-D-galactose + H+, proton + 0.447034 prot_standard => Uridine triphosphate + alpha-D-Galactose 1-phosphate in the chloroplast. UTP:alpha-D-galactose-1-phosphate uridylyltransferase (reversible) (EC 2.7.7.10, 2.7.7.64), no gene assigned. Evidence and GPR from Uniprot or BRENDA
- Uridine triphosphate + alpha-D-Galactose 1-phosphate + 0.447034 prot_standard => Diphosphate, Pyrophosphate + UDP-alpha-D-galactose + H+, proton in the chloroplast. UTP:alpha-D-galactose-1-phosphate uridylyltransferase (EC 2.7.7.10, 2.7.7.64), no gene assigned. Evidence and GPR from Uniprot or BRENDA
- UDP-alpha-D-galactose + 2 H+, proton + Glucose 1-phosphate + 0.447034 prot_standard => UDP-Glucose + alpha-D-Galactose 1-phosphate in the chloroplast. UDP-glucose:alpha-D-galactose-1-phosphate uridylyltransferase (reversible) (EC 2.7.7.12), no gene assigned. Evidence and GPR from Uniprot or BRENDA
- UDP-Glucose + alpha-D-Galactose 1-phosphate + 0.447034 prot_standard => UDP-alpha-D-galactose + 2 H+, proton + Glucose 1-phosphate in the chloroplast. UDP-glucose:alpha-D-galactose-1-phosphate uridylyltransferase (EC 2.7.7.12), no gene assigned. Evidence and GPR from Uniprot or BRENDA
- 2 H+, proton + Glucose 1-phosphate + 0.116714 prot_G01456 => alpha-D-Glucose 6-phosphate in the chloroplast. alpha-D-Glucose 1-phosphate 1,6-phosphomutase (EC 5.4.2.2), encoded by ATTanz_1_5G51580.
- alpha-D-Glucose 6-phosphate + 0.0395889 prot_G01456 => 2 H+, proton + Glucose 1-phosphate in the chloroplast. alpha-D-Glucose 1-phosphate 1,6-phosphomutase (reversible) (EC 5.4.2.2), encoded by ATTanz_1_5G51580.
- alpha-D-Galactose + 0.447034 prot_standard => D-Galactose in the chloroplast. D-galactose 1-epimerase; (reversible) (EC 5.1.3.3), no gene assigned. Unclear enzyme, but required to connect metabolism